One subsystem of Path2Models BMID000000140354, a genome-scale metabolic model of Streptomyces cattleya (strain ATCC 35852 / DSM 46488 / JCM 4925 / NBRC 14057 / NRRL 8057): 10 reactions and 5 genes.
The model assigns no subsystems; reactions are grouped by the KEGG pathway of their KEGG reaction, so a group may be only a fragment of its pathway. Arrows are two-way because the pipeline did not curate directions.

- H(+) + CoA + N-acetyl demethylphosphinothricin <-> acetyl-CoA(4-) + demethyl-phosphinothricin in the intracellular. acetyl-CoA:demethylphosphinothricin N-acetyltransferase (EC 2.3.1.-), encoded by SCAT_2848 or SCAT_p1305.
- H2O + acetyl-CoA(4-) + 3-[hydroxy(oxido)phosphoranyl]pyruvate(2-) <-> H(+) + CoA + phosphinomethylmalate in the intracellular. acetyl-CoA:phosphinopyruvate C-acetyltransferase (thioester-hydrolysing, carboxymethyl forming), no gene assigned.
- 1-carboxylatovinyl carboxylatophosphonate(3-) <-> carboxyphosphinopyruvate in the intracellular. 1-carboxyvinyl carboxyphosphonate phosphorylmutase (EC 2.7.8.23), encoded by MetaCyc_GJCM_6995_MONOMER or MetaCyc_GJCM_7546_MONOMER or MetaCyc_GJCM_2063_MONOMER.
- H(+) + carboxyphosphinopyruvate <-> CO(2) + 3-[hydroxy(oxido)phosphoranyl]pyruvate(2-) in the intracellular. carboxyphosphonopyruvate carboxy-lyase (EC 2.7.8.23), encoded by MetaCyc_GJCM_6995_MONOMER or MetaCyc_GJCM_7546_MONOMER or MetaCyc_GJCM_2063_MONOMER.
- H(+) + CO(2) + phosphonoacetaldehyde <-> 2 H(+) + 3-phosphonatopyruvate in the intracellular. 3-phosphonopyruvate carboxy-lyase (EC 4.1.1.82), no gene assigned.
- H(+) + phosphoenolpyruvate <-> 3-phosphonatopyruvate in the intracellular. phosphoenolpyruvate 2,3-phosphonomutase (EC 5.4.2.9), encoded by MetaCyc_GJCM_7546_MONOMER.
- H2O + N-acetyl-phophinothricin tripeptide <-> acetate + phophinothricin tripeptide in the intracellular. N-acetylbialaphos amidohydrolase (EC 3.1.1.-), no gene assigned.
- H(+) + diphosphate(3-) + CMP-5'-phosphonoformate <-> H(+) + phosphonatoformate + CTP(3-) in the intracellular. CTP:phosphonoformate cytidylyltransferase, no gene assigned.
- H(+) + formate + hydroxymethylphosphonate <-> 2-hydroxyethylphosphonate + dioxygen in the intracellular. R08864 (EC 1.13.11.72), no gene assigned.
- H(+) + NADH(2-) + phosphonoacetaldehyde <-> 2-hydroxyethylphosphonate + NAD(+) in the intracellular. 2-hydroxyethylphosphonate:NAD+ oxidoreductase (EC 1.1.1.309), no gene assigned.

Genes: SCAT_2848, SCAT_p1305, MetaCyc_GJCM_6995_MONOMER, MetaCyc_GJCM_7546_MONOMER, MetaCyc_GJCM_2063_MONOMER

Subsystem: Phosphonate and phosphinate metabolism